Transport, Outer Membrane Porin in an organism or community that the file does not name
Subsystem of 15070 (SBRG/Pseudomonas_putida_GEMs), a genome-scale metabolic model of an organism or community that the file does not name. It holds 156 reactions and 23 genes.
The model file names no subsystems; reactions are grouped by the subsystem or pathway that their identifiers have in BiGG, VMH, KEGG or MetaCyc, so a group may be only a fragment of its pathway.

1. meso 2 6 Diaminoheptanedioate transport via diffusion extracellular to periplasm
   Meso-2,6-Diaminoheptanedioate [extracellular space] <=> Meso-2,6-Diaminoheptanedioate [compartment p]

2. 4 aminobutyrate transport via diffusion extracellular to periplasm
   4-Aminobutanoate [extracellular space] <=> 4-Aminobutanoate [compartment p]

3. acetoacetate transport via diffusion extracellular to periplasm
   Acetoacetate [extracellular space] <=> Acetoacetate [compartment p]

4. acetaldehyde transport via diffusion extracellular to periplasm
   Acetaldehyde [extracellular space] <=> Acetaldehyde [compartment p]

5. cis aconitate transport external
   Cis-Aconitate [extracellular space] <=> Cis-Aconitate [compartment p]
   Genes: PP_1419 or PP_2058

6. O Acetyl L serine transport via diffusion extracellular to periplasm
   O-Acetyl-L-serine [extracellular space] <=> O-Acetyl-L-serine [compartment p]

7. Acetate transport via diffusion extracellular to periplasm
   Acetate [extracellular space] <=> Acetate [compartment p]

8. adenine transport via diffusion extracellular to periplasm
   Adenine [extracellular space] <=> Adenine [compartment p]

9. agmatine transport via diffusion extracellular to periplasm
   Agmatine [extracellular space] <=> Agmatine [compartment p]

10. alpha ketoglutarate transport via diffusion extracellular to periplasm
   2-Oxoglutarate [extracellular space] <=> 2-Oxoglutarate [compartment p]

11. D alanyl D alanine DalaDala transport via diffusion extracellular to periplasm
   D-Alanyl-D-alanine [extracellular space] <=> D-Alanyl-D-alanine [compartment p]
   Genes: PP_0883

12. L alanine transport via diffusion extracellular to periplasm
   L-Alanine [extracellular space] <=> L-Alanine [compartment p]

13. allantoin transport via diffusion extracellular to periplasm
   Allantoin [extracellular space] <=> Allantoin [compartment p]

14. L arginine transport via diffusion extracellular to periplasm
   L-Arginine [extracellular space] <=> L-Arginine [compartment p]
   Genes: PP_1206

15. L asparagine transport via diffusion extracellular to periplasm
   L-Asparagine [extracellular space] <=> L-Asparagine [compartment p]

16. arsenite transport via diffusion extracellular to periplasm
   Arsenite [extracellular space] <=> Arsenite [compartment p]

17. L aspartate transport via diffusion extracellular to periplasm
   L-Aspartate [extracellular space] <=> L-Aspartate [compartment p]

18. beta alanine transport via diffusion extracellular to periplasm
   Beta-Alanine [extracellular space] <=> Beta-Alanine [compartment p]

19. Biotin transport via diffusion extracellular to periplasm
   Biotin [extracellular space] <=> Biotin [compartment p]

20. butanesulfonate transport via diffusion extracellular to periplasm
   Butanesulfonate [extracellular space] <=> Butanesulfonate [compartment p]
   Genes: PP_0234

21. calcium Ca2 transport via diffusion extracellular to periplasm, EC 3.6.3.8
   Calcium [extracellular space] <=> Calcium [compartment p]

22. cadmium Cd2 transport via diffusion extracellular to periplasm
   Cadmium [extracellular space] <=> Cadmium [compartment p]

23. L Cysteinylglycine transport via diffusion extracellular to periplasm
   Cys Gly [extracellular space] <=> Cys Gly [compartment p]
   Genes: PP_0883

24. choline transport via diffusion extracellular to periplasm
   Choline [extracellular space] <=> Choline [compartment p]

25. citrate transport via diffusion extracellular to periplasm
   Citrate [extracellular space] <=> Citrate [compartment p]
   Genes: PP_1419 or PP_2058

26. chloride Cl 1 transport via diffusion extracellular to periplasm
   Chloride [extracellular space] <=> Chloride [compartment p]

27. Chloramphenicol transport via diffusion extracellular to periplasm
   Chloramphenicol [extracellular space] <=> Chloramphenicol [compartment p]

28. CO2 transport via diffusion extracellular to periplasm
   CO2 [extracellular space] <=> CO2 [compartment p]
   Genes: PP_s0001

29. cobalt Co2 transport via diffusion extracellular to periplasm
   Co2+ [extracellular space] <=> Co2+ [compartment p]

30. L carnitine transport via diffusion extracellular to periplasm
   L-Carnitine [extracellular space] <=> L-Carnitine [compartment p]

31. cytosine transport via diffusion extracellular to periplasm
   Cytosine [extracellular space] <=> Cytosine [compartment p]

32. copper Cu2 transport via diffusion extracellular to periplasm
   Copper [extracellular space] <=> Copper [compartment p]

33. copper Cu1 transport via diffusion extracellular to periplasm
   Cu+ [extracellular space] <=> Cu+ [compartment p]

34. Cyanide transport via diffusion extracellular to periplasm
   Hydrogen cyanide [extracellular space] <=> Hydrogen cyanide [compartment p]

35. D cysteine transport via diffusion extracellular to periplasm
   D-Cysteine [extracellular space] <=> D-Cysteine [compartment p]

36. L cysteine transport via diffusion extracellular to periplasm
   L-Cysteine [extracellular space] <=> L-Cysteine [compartment p]

37. D Alanine transport via diffusion extracellular to periplasm
   D-Alanine [extracellular space] <=> D-Alanine [compartment p]

38. 1 5 Diaminopentane transport via diffusion extracellular to periplasm
   1,5-Diaminopentane [extracellular space] <=> 1,5-Diaminopentane [compartment p]

39. Decanoate transport via diffusion extracellular to periplasm
   Decanoate (n-C10:0) [extracellular space] <=> Decanoate (n-C10:0) [compartment p]
   Genes: PP_1689

40. dopamine transport via diffusion extracellular to periplasm
   Dopamine [extracellular space] <=> Dopamine [compartment p]

41. D serine transport via diffusion extracellular to periplasm
   D-Serine [extracellular space] <=> D-Serine [compartment p]

42. D lactate transport via diffusion extracellular to periplasm
   D-Lactate [extracellular space] <=> D-Lactate [compartment p]

43. ethanolamine transport via diffusion extracellular
   Ethanolamine [extracellular space] <=> Ethanolamine [compartment p]

44. ethanesulfonate transport via diffusion extracellular to periplasm
   Ethanesulfonate [extracellular space] <=> Ethanesulfonate [compartment p]
   Genes: PP_0234

45. ethanol transport via diffusion extracellular to periplasm
   Ethanol [extracellular space] <=> Ethanol [compartment p]

46. formaldehyde transport via diffusion extracellular to periplasm
   Formaldehyde [extracellular space] <=> Formaldehyde [compartment p]

47. iron II transport via diffusion extracellular to periplasm
   Fe2+ [extracellular space] <=> Fe2+ [compartment p]

48. formate transport via diffusion extracellular to periplasm
   Formate [extracellular space] <=> Formate [compartment p]

49. D fructose transport via diffusion extracellular to periplasm
   D-Fructose [extracellular space] <=> D-Fructose [compartment p]
   Genes: PP_1019 or PP_1445 or PP_3570

50. Fumarate transport via diffusion extracellular to periplasm
   Fumarate [extracellular space] <=> Fumarate [compartment p]

51. D galactarte transport via diffusion extracellular to periplasm
   D-Galactarate [extracellular space] <=> D-Galactarate [compartment p]

52. D galacturonate transport via diffusion extracellular to periplasm
   D-Galacturonate [extracellular space] <=> D-Galacturonate [compartment p]
   Genes: PP_1173

53. D gluconate transport via diffusion extracellular to periplasm
   D-Gluconate [extracellular space] <=> D-Gluconate [compartment p]
   Genes: PP_1173

54. D glucarate transport via diffusion extracellular to periplasm
   D-Glucarate [extracellular space] <=> D-Glucarate [compartment p]

55. D glucuronat transport via diffusion extracellular to periplasm
   D-Glucuronate [extracellular space] => D-Glucuronate [compartment p]
   Genes: PP_1173 Closed in the default model.

56. glucose transport via diffusion extracellular to periplasm
   D-Glucose [extracellular space] <=> D-Glucose [compartment p]
   Genes: PP_1019 or PP_1445 or PP_3570

57. L glutamine transport via diffusion extracellular to periplasm
   L-Glutamine [extracellular space] <=> L-Glutamine [compartment p]
   Genes: PP_0883

58. L glutamate transport via diffusion extracellular to periplasm
   L-Glutamate [extracellular space] <=> L-Glutamate [compartment p]
   Genes: PP_0883

59. Glyceraldehyde transport via diffusion extracellular to periplasm
   D-Glyceraldehyde [extracellular space] <=> D-Glyceraldehyde [compartment p]

60. Glycine betaine transport via diffusion extracellular to periplasm
   Glycine betaine [extracellular space] <=> Glycine betaine [compartment p]

61. D glycerate transport via diffusion extracellular to periplasm
   (R)-Glycerate [extracellular space] <=> (R)-Glycerate [compartment p]

62. glycolate transport via diffusion extracellular to periplasm
   Glycolate [extracellular space] => Glycolate [compartment p] Closed in the default model.

63. glycerol transport via diffusion extracellular to periplasm
   Glycerol [extracellular space] <=> Glycerol [compartment p]
   Genes: PP_1019 or PP_1445

64. Glycine transport via diffusion extracellular to periplasm
   Glycine [extracellular space] <=> Glycine [compartment p]
   Genes: PP_0883

65. hydrogen peroxide transport via diffusion external
   Hydrogen peroxide [extracellular space] <=> Hydrogen peroxide [compartment p]
   Genes: PP_s0001

66. H2O transport via diffusion extracellular to periplasm
   H2O [extracellular space] <=> H2O [compartment p]
   Genes: PP_s0001

67. h2s transport via diffusion extracellular to periplasm
   Hydrogen sulfide [extracellular space] <=> Hydrogen sulfide [compartment p]

68. mercury Hg2 transport via diffusion extracellular to periplasm
   Mercury charged 2 [extracellular space] <=> Mercury charged 2 [compartment p]

69. L histidine transport via diffusion extracellular to periplasm
   L-Histidine [extracellular space] <=> L-Histidine [compartment p]
   Genes: PP_0799

70. L homoserine transport via diffusion extracellular to periplasm
   L-Homoserine [extracellular space] => L-Homoserine [compartment p] Closed in the default model.

71. Hexanoate transport via diffusion extracellular to periplasm
   Hexanoate (n-C6:0) [extracellular space] => Hexanoate (n-C6:0) [compartment p]
   Genes: PP_1689

72. Hypoxanthine transport via diffusion extracellular to periplasm
   Hypoxanthine [extracellular space] <=> Hypoxanthine [compartment p]

73. proton transport via diffusion extracellular to periplasm
   H+ [extracellular space] <=> H+ [compartment p]

74. isocitrate transport external
   Isocitrate [extracellular space] <=> Isocitrate [compartment p]
   Genes: PP_1419 or PP_2058

75. L isoleucine transport via diffusion extracellular to periplasm
   L-Isoleucine [extracellular space] <=> L-Isoleucine [compartment p]

76. Indole transport via diffusion extracellular to periplasm
   Indole [extracellular space] <=> Indole [compartment p]

77. isethionate transport via diffusion extracellular to periplasm
   Isethionic acid [extracellular space] <=> Isethionic acid [compartment p]
   Genes: PP_0234

78. potassium transport via diffusion extracellular to periplasm
   Potassium [extracellular space] <=> Potassium [compartment p]

79. L alanyl L glutamate transport via diffusion extracellular to periplasm
   L-alanine-L-glutamate [extracellular space] <=> L-alanine-L-glutamate [compartment p]
   Genes: PP_0883

80. L leucine transport via diffusion extracellular to periplasm
   L-Leucine [extracellular space] <=> L-Leucine [compartment p]

81. L lysine transport via diffusion extracellular to periplasm
   L-Lysine [extracellular space] <=> L-Lysine [compartment p]
   Genes: PP_1206

82. L lactate transport via diffusion extracellular to periplasm
   L-Lactate [extracellular space] <=> L-Lactate [compartment p]

83. D Malate transport via diffusion extracellular to periplasm
   D-Malate [extracellular space] <=> D-Malate [compartment p]

84. Malate transport via diffusion extracellular to periplasm
   L-Malate [extracellular space] <=> L-Malate [compartment p]

85. D mannose transport via diffusion extracellular to periplasm
   D-Mannose [extracellular space] <=> D-Mannose [compartment p]

86. Methanol transport via diffusion extracellular to periplasm
   Methanol [extracellular space] <=> Methanol [compartment p]
   Genes: PP_s0001

87. L methionine transport via diffusion extracellular to periplasm
   L-Methionine [extracellular space] <=> L-Methionine [compartment p]

88. magnesium Mg2 transport via diffusion extracellular to periplasm
   Magnesium [extracellular space] <=> Magnesium [compartment p]

89. S methyl L methionine transport via diffusion extracellular to periplasm
   S-Methyl-L-methionine [extracellular space] <=> S-Methyl-L-methionine [compartment p]

90. Manganese Mn2 transport via diffusion extracellular to periplasm
   Manganese [extracellular space] <=> Manganese [compartment p]

91. molybdate transport via diffusion extracellular to periplasm
   Molybdate [extracellular space] <=> Molybdate [compartment p]

92. methanesulfonate transport via diffusion extracellular to periplasm
   Methanesulfonate [extracellular space] <=> Methanesulfonate [compartment p]
   Genes: PP_0234

93. Nicotinic acid transport via diffusion extracellular to periplasm
   Nicotinate [extracellular space] <=> Nicotinate [compartment p]
   Genes: PP_3939

94. sodium transport via diffusion extracellular to periplasm
   Sodium [extracellular space] <=> Sodium [compartment p]

95. ammonia transport via diffusion extracellular to periplasm
   Ammonium [extracellular space] <=> Ammonium [compartment p]

96. nickel transport via diffusion extracellular to periplasm
   Nickel [extracellular space] <=> Nickel [compartment p]

97. nitrite transport via diffusion extracellular to periplasm
   Nitrite [extracellular space] <=> Nitrite [compartment p]

98. nitrate transport via diffusion extracellular to periplasm
   Nitrate [extracellular space] <=> Nitrate [compartment p]

99. nitric oxide transport via diffusion extracellular to periplasm
   Nitric oxide [extracellular space] <=> Nitric oxide [compartment p]

100. oxygen transport via diffusion extracellular to periplasm
   O2 [extracellular space] <=> O2 [compartment p]
   Genes: PP_s0001

101. oxaloacetate transport extracellular, EC 5.3.2.2
   Oxaloacetate [extracellular space] <=> Oxaloacetate [compartment p]

102. Octanoate transport via diffusion extracellular to periplasm
   Octanoate (n-C8:0) [extracellular space] => Octanoate (n-C8:0) [compartment p]
   Genes: PP_1689

103. ornithine transport via diffusion extracellular to periplasm
   Ornithine [extracellular space] <=> Ornithine [compartment p]

104. Orotate transport via diffusion extracellular to periplasm
   Orotate [extracellular space] <=> Orotate [compartment p]

105. phenethylacetaldehyde transport via diffusion extracellular to periplasm
   Phenylacetaldehyde [extracellular space] <=> Phenylacetaldehyde [compartment p]

106. phenethylamine transport via diffusion extracellular to periplasm
   Phenethylamine [extracellular space] <=> Phenethylamine [compartment p]

107. L phenylalanine transport via diffusion extracellular to periplasm
   L-Phenylalanine [extracellular space] <=> L-Phenylalanine [compartment p]

108. Pantothenate transport via diffusion extracellular to periplasm
   (R)-Pantothenate [extracellular space] <=> (R)-Pantothenate [compartment p]

109. propionate transport via diffusion
   Propionate (n-C3:0) [extracellular space] <=> Propionate (n-C3:0) [compartment p]

110. L Prolinylglycine transport via diffusion extracellular to periplasm
   L-Prolinylglycine [extracellular space] <=> L-Prolinylglycine [compartment p]
   Genes: PP_0883

111. L proline transport via diffusion extracellular to periplasm
   L-Proline [extracellular space] <=> L-Proline [compartment p]
   Genes: PP_5250

112. putrescine transport via diffusion extracellular to periplasm
   Putrescine [extracellular space] <=> Putrescine [compartment p]

113. pyridoxamine transport via diffusion extracellular
   Pyridoxamine [extracellular space] <=> Pyridoxamine [compartment p]

114. pyruvate transport via diffusion extracellular to periplasm
   Pyruvate [extracellular space] <=> Pyruvate [compartment p]

115. ribose transport via diffusion extracellular to periplasm
   D-Ribose [extracellular space] <=> D-Ribose [compartment p]

116. selenate transport via diffusion extracellular to periplasm
   Selenate [extracellular space] <=> Selenate [compartment p]

117. L serine transport via diffusion extracellular to periplasm
   L-Serine [extracellular space] <=> L-Serine [compartment p]

118. shikimate transport via diffusion extracellular to periplasm
   Shikimate [extracellular space] <=> Shikimate [compartment p]

119. SO2 transport via diffusion extracellular to periplasm
   Sulfur dioxide [extracellular space] <=> Sulfur dioxide [compartment p]

120. sulfite transport via diffusion extracellular to periplasm
   Sulfite [extracellular space] <=> Sulfite [compartment p]

121. sulfate transport via diffusion extracellular to periplasm
   Sulfate [extracellular space] <=> Sulfate [compartment p]

122. spermidine transport via diffusion extracellular to periplasm
   Spermidine [extracellular space] <=> Spermidine [compartment p]

123. succinate transport via diffusion extracellular to periplasm
   Succinate [extracellular space] <=> Succinate [compartment p]

124. sulfoaceate transport via diffusion extracellular to periplasm
   Sulfoacetate [extracellular space] <=> Sulfoacetate [compartment p]
   Genes: PP_0234

125. taurine transport via diffusion extracellular to periplasm
   Taurine [extracellular space] <=> Taurine [compartment p]
   Genes: PP_0234

126. Thiocyanate transport via diffusion extracellular to periplasm
   Thiocyanate [extracellular space] <=> Thiocyanate [compartment p]

127. L threonine transport via diffusion extracellular to periplasm
   L-Threonine [extracellular space] <=> L-Threonine [compartment p]

128. thymine transport via diffusion extracellular to periplasm
   Thymine [extracellular space] <=> Thymine [compartment p]

129. L tryptophan transport via diffusion extracellular to periplasm
   L-Tryptophan [extracellular space] <=> L-Tryptophan [compartment p]

130. thiosulfate transport via diffusion extracellular to periplasm
   Thiosulfate [extracellular space] <=> Thiosulfate [compartment p]

131. Tetracycline transport via diffusion extracellular to periplasm
   Tetracycline [extracellular space] <=> Tetracycline [compartment p]

132. tungstate transport via diffusion extracellular to periplasm
   Tungstate [extracellular space] <=> Tungstate [compartment p]

133. L tyrosine transport via diffusion extracellular to periplasm
   L-Tyrosine [extracellular space] <=> L-Tyrosine [compartment p]
   Genes: PP_3630

134. uracil transport via diffusion extracellular to periplasm
   Uracil [extracellular space] <=> Uracil [compartment p]

135. Urea transport via diffusion extracellular to periplasm
   Urea [extracellular space] <=> Urea [compartment p]

136. L valine transport via diffusion extracellular to periplasm
   L-Valine [extracellular space] <=> L-Valine [compartment p]

137. xanthine transport via diffusion extracellular to periplasm
   Xanthine [extracellular space] <=> Xanthine [compartment p]

138. zinc Zn2 transport via diffusion extracellular to periplasm
   Zinc [extracellular space] <=> Zinc [compartment p]

139. D Tagatose transport via diffusion extracellular to periplasm
   D-Tagatose [extracellular space] => D-Tagatose [compartment p]
   Genes: PhoE [STM0320] or OmpF [STM0999] or OmpN [STM1473] or OmpC [STM2267] Closed in the default model.

140. (R)-Propane-1,2-diol transport via diffusion (extracellular to periplasm)
   (R)-Propane-1,2-diol [extracellular space] <=> (R)-Propane-1,2-diol [compartment p]
   Genes: phoE [b0241] or ompF [b0929] or ompN [b1377] or ompC [b2215]

141. N-Acetyl-D-glucosamine transport via diffusion (extracellular to periplasm)
   N-Acetyl-D-glucosamine [extracellular space] => N-Acetyl-D-glucosamine [compartment p]
   Genes: phoE [b0241] or ompF [b0929] or ompN [b1377] or ompC [b2215] Closed in the default model.

142. N-acetyl-D-mannosamine transport via diffusion (extracellular to periplasm)
   N-Acetyl-D-mannosamine [extracellular space] => N-Acetyl-D-mannosamine [compartment p]
   Genes: ompC [b2215] or phoE [b0241] or ompF [b0929] or ompN [b1377] Closed in the default model.

143. Allose transport via diffusion (extracellular to periplasm)
   D-Allose [extracellular space] => D-Allose [compartment p]
   Genes: ompF [b0929] or phoE [b0241] or ompN [b1377] or ompC [b2215] Closed in the default model.

144. Butyrate transport via diffusion (extracellular to periplasm)
   Butyrate (n-C4:0) [extracellular space] <=> Butyrate (n-C4:0) [compartment p]
   Genes: phoE [b0241] or ompF [b0929] or ompN [b1377] or ompC [b2215]

145. Dihydroxyacetone transport via diffusion (extracellular to periplasm)
   Dihydroxyacetone [extracellular space] <=> Dihydroxyacetone [compartment p]
   Genes: phoE [b0241] or ompF [b0929] or ompN [b1377] or ompC [b2215]

146. L-fucose transport via diffusion (extracellular to periplasm)
   L-Fucose [extracellular space] => L-Fucose [compartment p]
   Genes: phoE [b0241] or ompF [b0929] or ompN [b1377] or ompC [b2215] Closed in the default model.

147. D-galactose transport via diffusion (extracellular to periplasm)
   D-Galactose [extracellular space] <=> D-Galactose [compartment p]
   Genes: phoE [b0241] or ompF [b0929] or ompN [b1377] or ompC [b2215]

148. Galactitol transport via diffusion (extracellular to periplasm)
   Galactitol [extracellular space] => Galactitol [compartment p]
   Genes: phoE [b0241] or ompF [b0929] or ompN [b1377] or ompC [b2215] Closed in the default model.

149. D-glucosamine transport via diffusion (extracellular to periplasm)
   D-Glucosamine [extracellular space] => D-Glucosamine [compartment p]
   Genes: phoE [b0241] or ompF [b0929] or ompN [b1377] or ompC [b2215] Closed in the default model.

150. Glycerol-3-phosphate transport via diffusion (extracellular to periplasm)
   Glycerol 3-phosphate [extracellular space] => Glycerol 3-phosphate [compartment p]
   Genes: phoE [b0241] or ompF [b0929] or ompN [b1377] or ompC [b2215] Closed in the default model.

151. L-Lyxose transport via diffusion (extracellular to periplasm)
   L-Lyxose [extracellular space] <=> L-Lyxose [compartment p]
   Genes: phoE [b0241] or ompF [b0929] or ompN [b1377] or ompC [b2215]

152. Mannitol transport via diffusion (extracellular to periplasm)
   D-Mannitol [extracellular space] => D-Mannitol [compartment p]
   Genes: ompN [b1377] or ompC [b2215] or phoE [b0241] or ompF [b0929] Closed in the default model.

153. D-sorbitol transport via diffusion (extracellular to periplasm)
   D-Sorbitol [extracellular space] => D-Sorbitol [compartment p]
   Genes: phoE [b0241] or ompF [b0929] or ompN [b1377] or ompC [b2215] Closed in the default model.

154. Tartrate transport via diffusion (extracellular to periplasm)
   L-tartrate [extracellular space] <=> L-tartrate [compartment p]
   Genes: phoE [b0241] or ompF [b0929] or ompN [b1377] or ompC [b2215]

155. Tyramine transport via diffusion (extracellular to periplasm)
   Tyramine [extracellular space] <=> Tyramine [compartment p]
   Genes: phoE [b0241] or ompF [b0929] or ompN [b1377] or ompC [b2215]

156. 4-hydroxyphenylacetaldehyde transport via diffusion (extracellular to periplasm)
   4-Hydroxyphenylacetaldehyde [extracellular space] <=> 4-Hydroxyphenylacetaldehyde [compartment p]
   Genes: phoE [b0241] or ompF [b0929] or ompN [b1377] or ompC [b2215]